Pathway: Biosynthesis of nucleotide sugars - Qipengyuania aurantiaca
KEGG pathway qar01250
Organism: Qipengyuania aurantiaca (Prokaryotes > Bacteria > Alphaproteobacteria > Qipengyuania)
Genes are placed on KEGG's reference pathway by orthology. The organism may not use every step.
Only part of this genome's gene assignments is listed here.
Class: Pathway map

UDP-MurNAc biosynthesis, Fru-6P => UDP-MurNAc (module M00995, complete in this genome):
(1) D-Fructose 6-phosphate => D-Glucosamine 6-phosphate. L-Glutamine + D-Fructose 6-phosphate <=> L-Glutamate + D-Glucosamine 6-phosphate (R00768, EC 2.6.1.16). Catalysed by glutamine---fructose-6-phosphate transaminase (isomerizing): glmS (K3148_09540).
(2) D-Glucosamine 6-phosphate => alpha-D-Glucosamine 1-phosphate. alpha-D-Glucosamine 1-phosphate <=> D-Glucosamine 6-phosphate (R02060, EC 5.4.2.10). Catalysed by phosphoglucosamine mutase: glmM (K3148_08220).
(3) alpha-D-Glucosamine 1-phosphate => N-Acetyl-alpha-D-glucosamine 1-phosphate. Acetyl-CoA + alpha-D-Glucosamine 1-phosphate <=> CoA + N-Acetyl-alpha-D-glucosamine 1-phosphate (R05332, EC 2.3.1.157). Catalysed by bifunctional UDP-N-acetylglucosamine pyrophosphorylase / glucosamine-1-phosphate N-acetyltransferase: glmU (K3148_01075).
(4) N-Acetyl-alpha-D-glucosamine 1-phosphate => UDP-N-acetyl-alpha-D-glucosamine. UTP + N-Acetyl-alpha-D-glucosamine 1-phosphate <=> Diphosphate + UDP-N-acetyl-alpha-D-glucosamine (R00416, EC 2.7.7.23). Catalysed by bifunctional UDP-N-acetylglucosamine pyrophosphorylase / glucosamine-1-phosphate N-acetyltransferase: glmU.
(5) UDP-N-acetyl-alpha-D-glucosamine => UDP-N-acetyl-3-(1-carboxyvinyl)-D-glucosamine. Phosphoenolpyruvate + UDP-N-acetyl-alpha-D-glucosamine <=> UDP-N-acetyl-3-(1-carboxyvinyl)-D-glucosamine + Orthophosphate (R00660, EC 2.5.1.7). Catalysed by UDP-N-acetylglucosamine 1-carboxyvinyltransferase: murA (K3148_06015).
(6) UDP-N-acetyl-3-(1-carboxyvinyl)-D-glucosamine => UDP-N-acetylmuramate. UDP-N-acetylmuramate + NAD+ <=> UDP-N-acetyl-3-(1-carboxyvinyl)-D-glucosamine + NADH + H+ (R03191, EC 1.3.1.98). Catalysed by UDP-N-acetylmuramate dehydrogenase: murB (K3148_01615). Alternatively: UDP-N-acetylmuramate + NADP+ <=> UDP-N-acetyl-3-(1-carboxyvinyl)-D-glucosamine + NADPH + H+ (R03192, EC 1.3.1.98). Catalysed by UDP-N-acetylmuramate dehydrogenase: murB.

GDP-Man biosynthesis, Fru-6P => GDP-Man (module M01000, complete in this genome):
(1) D-Fructose 6-phosphate <=> D-Mannose 6-phosphate. D-Mannose 6-phosphate <=> D-Fructose 6-phosphate (R00772, EC 5.3.1.8). Catalysed by mannose-6-phosphate isomerase: K3148_08130; mannose-1-phosphate guanylyltransferase / mannose-6-phosphate isomerase: K3148_08125.
(2) D-Mannose 6-phosphate <=> D-Mannose 1-phosphate (R01818, EC 5.4.2.8). Catalysed by phosphomannomutase: K3148_04800.
(3) D-Mannose 1-phosphate => GDP-mannose. GTP + D-Mannose 1-phosphate <=> Diphosphate + GDP-mannose (R00885, EC 2.7.7.13). Catalysed by mannose-1-phosphate guanylyltransferase / mannose-6-phosphate isomerase: K3148_08125.

UDP-GlcA/GalA biosynthesis, UDP-Glc => UDP-GlcA => UDP-GalA (module M00999, complete in this genome):
(1) UDP-glucose => UDP-glucuronate. UDP-glucose + H2O + 2 NAD+ <=> UDP-glucuronate + 2 NADH + 2 H+ (R00286, EC 1.1.1.22). Catalysed by UDPglucose 6-dehydrogenase: K3148_02195.
(2) UDP-glucuronate <=> UDP-D-galacturonate (R01385, EC 5.1.3.6). Catalysed by UDP-glucuronate 4-epimerase: K3148_05075.

UDP-Glc biosynthesis, Glc => UDP-Glc (module M00549, partly present):
(1) alpha-D-Glucose => alpha-D-Glucose 6-phosphate. ATP + alpha-D-Glucose <=> ADP + alpha-D-Glucose 6-phosphate (R01786, EC 2.7.1.2). Catalysed by glucokinase: glk (K3148_02530).
(2) alpha-D-Glucose 6-phosphate => D-Glucose 1-phosphate. Reaction R00959.
(3) D-Glucose 1-phosphate => UDP-glucose. UTP + D-Glucose 1-phosphate <=> Diphosphate + UDP-glucose (R00289, EC 2.7.7.9). Catalysed by UTP--glucose-1-phosphate uridylyltransferase: galU (K3148_06010).

UDP-MurNAc biosynthesis, anhMurNAc => UDP-MurNAc (module M00996, partly present):
(1) 1,6-Anhydro-N-acetyl-beta-muramate => N-Acetylmuramic acid 6-phosphate. Reaction R12755.
(2) N-Acetylmuramic acid 6-phosphate => N-Acetylmuramate. Reaction R11785.
(3) N-Acetylmuramate => N-Acetylmuramic acid alpha-1-phosphate. N-Acetylmuramate + ATP <=> N-Acetylmuramic acid alpha-1-phosphate + ADP (R11024, EC 2.7.1.221). Catalysed by N-acetylmuramate 1-kinase: K3148_11080.
(4) N-Acetylmuramic acid alpha-1-phosphate => UDP-N-acetylmuramate. N-Acetylmuramic acid alpha-1-phosphate + UTP <=> UDP-N-acetylmuramate + Diphosphate (R11025, EC 2.7.7.99). Catalysed by N-acetyl-alpha-D-muramate 1-phosphate uridylyltransferase: K3148_11085.

Further reactions:
* UDP-N-acetyl-alpha-D-glucosamine <=> UDP-N-acetyl-D-mannosamine (R00420, EC 5.1.3.14). Catalysed by UDP-N-acetylglucosamine 2-epimerase (non-hydrolysing): wecB (K3148_05085).
* UDP-glucose <=> UDP-alpha-D-galactose (R00291, EC 5.1.3.2). Catalysed by UDP-glucose 4-epimerase: galE (K3148_07795).
* alpha-D-Glucose 6-phosphate <=> D-Fructose 6-phosphate (R13199, EC 5.3.1.9). Catalysed by glucose-6-phosphate isomerase: pgi (K3148_00545).
* N-Acetyl-D-glucosamine => N-Acetyl-alpha-D-glucosamine 1-phosphate. N-Acetyl-D-glucosamine + ATP <=> N-Acetyl-alpha-D-glucosamine 1-phosphate + ADP (R08968, EC 2.7.1.162, 2.7.1.-). Catalysed by N-acetylmuramate 1-kinase: K3148_11080.

Modules complete in this genome:
* UDP-GlcNAc biosynthesis, prokaryotes, Fru-6P => UDP-GlcNAc (M00909)
* UDP-MurNAc biosynthesis, Fru-6P => UDP-MurNAc (M00995)
* UDP-GlcA/GalA biosynthesis, UDP-Glc => UDP-GlcA => UDP-GalA (M00999)
* GDP-Man biosynthesis, Fru-6P => GDP-Man (M01000)
